One subsystem of Achromobacter xylosoxidans PCF1_G1417 (cristalzucsd/Achromobacter_xylosoxidans), a genome-scale metabolic model of Achromobacter xylosoxidans: 191 reactions and 161 genes.
The model file names no subsystems; reactions are grouped by the subsystem or pathway that their identifiers have in BiGG, VMH, KEGG or MetaCyc, so a group may be only a fragment of its pathway.

1. 3,4-Dihydroxy-2-butanone-4-phosphate synthase, EC 4.1.99.12
   D-Ribulose 5-phosphate -> H+ + 3,4-dihydroxy-2-butanone 4-phosphate + Formate  (cytoplasm)
   Genes: fig|222.451.peg.2478 or fig|222.451.peg.1656

2. Riboflavin synthase, EC 2.5.1.9, 2.5.1.78
   4-(1-D-Ribitylamino)-5-aminouracil + 3,4-dihydroxy-2-butanone 4-phosphate -> 6,7-Dimethyl-8-(1-D-ribityl)lumazine + Phosphate + 2 H2O  (cytoplasm)
   Genes: fig|222.451.peg.5149 or fig|222.451.peg.2479

3. Riboflavin synthase, EC 2.5.1.9
   2 6,7-Dimethyl-8-(1-D-ribityl)lumazine -> 4-(1-D-Ribitylamino)-5-aminouracil + Riboflavin  (cytoplasm)
   Genes: fig|222.451.peg.5149

4. Riboflavin kinase, EC 2.7.1.26
   ATP + Riboflavin -> H+ + ADP + FMN  (cytoplasm)
   Genes: fig|222.451.peg.3778

5. FMN adenylyltransferase, EC 2.7.7.2
   H+ + ATP + FMN -> Diphosphate + FAD  (cytoplasm)
   Genes: fig|222.451.peg.3778

6. FMN reductase, EC 1.5.1.41, 1.5.1.42, 1.5.1.36, 1.5.1.39, 1.5.1.-
   H+ + FMN + NADH -> NAD+ + Reduced FMN  (cytoplasm)
   Genes: fig|222.451.peg.5534 or fig|222.451.peg.1382

7. FMN reductase, EC 1.5.1.38, 1.5.1.39, 1.5.1.-
   H+ + FMN + NADPH -> NADP+ + Reduced FMN  (cytoplasm)
   Genes: fig|222.451.peg.1382

8. Flavin reductase, EC 1.5.1.41, 1.5.1.30
   H+ + Riboflavin + NADPH -> NADP+ + Reduced riboflavin  (cytoplasm)
   Genes: fig|222.451.peg.5534 or fig|222.451.peg.2600

9. Flavin reductase (NAD), EC 1.5.1.41, 1.5.1.36
   H+ + Riboflavin + NADH -> NAD+ + Reduced riboflavin  (cytoplasm)
   Genes: fig|222.451.peg.5534

10. Glutathione oxidoreductase, EC 1.8.1.7
   H+ + NADPH + Oxidized glutathione <-> 2 Reduced glutathione + NADP+  (cytoplasm)
   Genes: fig|222.451.peg.5299

11. Formaldehyde glutathione ligase (spontaneous), EC 4.4.1.22
   Reduced glutathione + Formaldehyde <-> Hydroxymethylglutathione  (cytoplasm)
   Genes: none (spontaneous)

12. Formaldehyde dehydrogenase, EC 1.1.1.284
   NAD+ + Hydroxymethylglutathione <-> H+ + S-Formylglutathione + NADH  (cytoplasm)
   Genes: fig|222.451.peg.1425

13. S-Formylglutathione hydralase, EC 3.1.2.12
   H2O + S-Formylglutathione -> H+ + Reduced glutathione + Formate  (cytoplasm)
   Genes: fig|222.451.peg.1483 or fig|222.451.peg.1483

14. NAD diphosphatase, EC 3.6.1.22, 3.6.1.9
   NAD+ + H2O -> 2 H+ + NMN + AMP  (cytoplasm)
   Genes: fig|222.451.peg.435

15. Nicotinamide-nucleotide amidase, EC 3.5.1.42
   H2O + NMN -> Ammonium + Nicotinate D-ribonucleotide  (cytoplasm)
   Genes: fig|222.451.peg.3488 or fig|222.451.peg.2483

16. Hydroxymethylpyrimidine kinase (ATP), EC 2.7.1.49
   ATP + 4-Amino-5-hydroxymethyl-2-methylpyrimidine -> H+ + 4-Amino-2-methyl-5-phosphomethylpyrimidine + ADP  (cytoplasm)
   Genes: fig|222.451.peg.1218

17. Phosphomethylpyrimidine kinase, EC 2.7.4.7
   4-Amino-2-methyl-5-phosphomethylpyrimidine + ATP -> ADP + 2-Methyl-4-amino-5-hydroxymethylpyrimidine diphosphate  (cytoplasm)
   Genes: fig|222.451.peg.1218

18. Thiamine-phosphate diphosphorylase, EC 2.5.1.3
   H+ + 2-Methyl-4-amino-5-hydroxymethylpyrimidine diphosphate + 4-Methyl-5-(2-phosphoethyl)-thiazole -> Diphosphate + Thiamin monophosphate  (cytoplasm)
   Genes: fig|222.451.peg.1124

19. Thiamine-phosphate kinase, EC 2.7.4.16
   ATP + Thiamin monophosphate -> Thiamine diphosphate + ADP  (cytoplasm)
   Genes: fig|222.451.peg.2481

20. 2-Methyl-4-amino-5-hydroxymethylpyrimidine diphosphatase
   H2O + 2-Methyl-4-amino-5-hydroxymethylpyrimidine diphosphate -> H+ + 4-Amino-2-methyl-5-phosphomethylpyrimidine + Phosphate  (cytoplasm)
   Genes: fig|222.451.peg.5214

21. NAD kinase, EC 2.7.1.23
   NAD+ + ATP -> H+ + ADP + NADP+  (cytoplasm)
   Genes: fig|222.451.peg.629

22. Isochorismate synthase, EC 5.4.4.2
   Chorismate -> Isochorismate  (cytoplasm)
   Genes: fig|222.451.peg.741

23. Isochorismatase, EC 3.3.2.1
   Isochorismate + H2O -> Pyruvate + 2,3-Dihydro-2,3-dihydroxybenzoate  (cytoplasm)
   Genes: fig|222.451.peg.1129 or fig|222.451.peg.706 or fig|222.451.peg.3662

24. 1-deoxy-D-xylulose 5-phosphate synthase, EC 2.2.1.7
   H+ + Glyceraldehyde 3-phosphate + Pyruvate -> 1-deoxy-D-xylulose 5-phosphate + CO2  (cytoplasm)
   Genes: fig|222.451.peg.127

25. 1-deoxy-D-xylulose reductoisomerase, EC 1.1.1.267
   H+ + 1-deoxy-D-xylulose 5-phosphate + NADPH -> 2-C-methyl-D-erythritol 4-phosphate + NADP+  (cytoplasm)
   Genes: fig|222.451.peg.4993

26. 2-C-methyl-D-erythritol 4-phosphate cytidylyltransferase, EC 2.7.7.60
   H+ + CTP + 2-C-methyl-D-erythritol 4-phosphate -> 4-(cytidine 5'-diphospho)-2-C-methyl-D-erythritol + Diphosphate  (cytoplasm)
   Genes: fig|222.451.peg.448

27. 4-(cytidine 5'-diphospho)-2-C-methyl-D-erythritol kinase, EC 2.7.1.148
   4-(cytidine 5'-diphospho)-2-C-methyl-D-erythritol + ATP -> H+ + 2-phospho-4-(cytidine 5'-diphospho)-2-C-methyl-D-erythritol + ADP  (cytoplasm)
   Genes: fig|222.451.peg.2453

28. 2-C-methyl-D-erythritol 2,4-cyclodiphosphate synthase, EC 4.6.1.12
   2-phospho-4-(cytidine 5'-diphospho)-2-C-methyl-D-erythritol -> 2-C-methyl-D-erythritol 2,4-cyclodiphosphate + CMP  (cytoplasm)
   Genes: fig|222.451.peg.447

29. 2C-methyl-D-erythritol 2,4 cyclodiphosphate dehydratase
   2 Flavodoxin reduced + H+ + 2-C-methyl-D-erythritol 2,4-cyclodiphosphate -> H2O + 2 Flavodoxin semi oxidized + 1-hydroxy-2-methyl-2-(E)-butenyl 4-diphosphate  (cytoplasm)
   Genes: fig|222.451.peg.5515

30. 1-hydroxy-2-methyl-2-(E)-butenyl 4-diphosphate reductase (dmpp), EC 1.17.1.2
   H+ + 1-hydroxy-2-methyl-2-(E)-butenyl 4-diphosphate + NADH -> NAD+ + H2O + Dimethylallyl diphosphate  (cytoplasm)
   Genes: fig|222.451.peg.173

31. Dimethylallyltranstransferase, EC 2.5.1.1
   Isopentenyl diphosphate + Dimethylallyl diphosphate -> Geranyl diphosphate + Diphosphate  (cytoplasm)
   Genes: fig|222.451.peg.128 or fig|222.451.peg.2122

32. Geranyltranstransferase, EC 2.5.1.10
   Geranyl diphosphate + Isopentenyl diphosphate -> Diphosphate + Farnesyl diphosphate  (cytoplasm)
   Genes: fig|222.451.peg.128

33. Undecaprenyl diphosphate synthase, EC 2.5.1.31
   Farnesyl diphosphate + 8 Isopentenyl diphosphate -> 8 Diphosphate + Undecaprenyl diphosphate  (cytoplasm)
   Genes: fig|222.451.peg.4995

34. Heme O synthase, EC 2.5.1.-
   Farnesyl diphosphate + H2O + Protoheme -> Diphosphate + Heme O  (cytoplasm)
   Genes: fig|222.451.peg.1468

35. Octaprenyl pyrophosphate synthase, EC 2.5.1.90
   Farnesyl diphosphate + 5 Isopentenyl diphosphate -> All-trans-Octaprenyl diphosphate + 5 Diphosphate  (cytoplasm)
   Genes: fig|222.451.peg.2122

36. Hydroxybenzoate octaprenyltransferase, EC 2.5.1.39
   4-Hydroxybenzoate + All-trans-Octaprenyl diphosphate -> Diphosphate + 3-Octaprenyl-4-hydroxybenzoate  (cytoplasm)
   Genes: fig|222.451.peg.1863

37. Octaprenyl-hydroxybenzoate decarboxylase, EC 4.1.1.98
   H+ + 3-Octaprenyl-4-hydroxybenzoate -> 2-Octaprenylphenol + CO2  (cytoplasm)
   Genes: fig|222.451.peg.2829

38. 2-Octaprenylphenol hydroxylase (anaerobic)
   NAD+ + 2 ATP + 2-Octaprenylphenol + 3 H2O -> 3 H+ + 2 ADP + 2 Phosphate + 2-Octaprenyl-6-hydroxyphenol + NADH  (cytoplasm)

39. 2-octaprenyl-6-hydroxyphenol methylase, EC 2.1.1.222
   S-Adenosyl-L-methionine + 2-Octaprenyl-6-hydroxyphenol -> H+ + S-Adenosyl-L-homocysteine + 2-Octaprenyl-6-methoxyphenol  (cytoplasm)
   Genes: fig|222.451.peg.238

40. 2-octaprenyl-6-methoxyphenol hydroxylase (NADPH)
   H+ + O2 + 2-Octaprenyl-6-methoxyphenol + NADPH -> NADP+ + H2O + 2-Octaprenyl-6-methoxy-1,4-benzoquinol  (cytoplasm)
   Genes: fig|222.451.peg.682

41. 2-Octaprenyl-6-methoxy-benzoquinol methylase, EC 2.1.1.201
   S-Adenosyl-L-methionine + 2-Octaprenyl-6-methoxy-1,4-benzoquinol -> H+ + S-Adenosyl-L-homocysteine + 2-Octaprenyl-3-methyl-6-methoxy- 1,4-benzoquinol  (cytoplasm)
   Genes: fig|222.451.peg.1226

42. 2-Octaprenyl-3-methyl-6-methoxy-1,4-benzoquinol hydroxylase (NADPHl)
   H+ + O2 + NADPH + 2-Octaprenyl-3-methyl-6-methoxy- 1,4-benzoquinol -> NADP+ + 2-Octaprenyl-3-methyl-5-hydroxy-6-methoxy-1,4-benzoquinol + H2O  (cytoplasm)
   Genes: fig|222.451.peg.1340

43. 3-Dimethylubiquinonol 3-methyltransferase, EC 2.1.1.64
   S-Adenosyl-L-methionine + 2-Octaprenyl-3-methyl-5-hydroxy-6-methoxy-1,4-benzoquinol -> H+ + Ubiquinol-8 + S-Adenosyl-L-homocysteine  (cytoplasm)
   Genes: fig|222.451.peg.238

44. 2-Octaprenylphenol hydroxylase (NADPH)
   H+ + O2 + 2-Octaprenylphenol + NADPH -> NADP+ + H2O + 2-Octaprenyl-6-hydroxyphenol  (cytoplasm)
   Genes: fig|222.451.peg.1340

45. 1-hydroxy-2-methyl-2-(E)-butenyl 4-diphosphate reductase (ipdp), EC 1.17.1.2
   H+ + 1-hydroxy-2-methyl-2-(E)-butenyl 4-diphosphate + NADH -> NAD+ + H2O + Isopentenyl diphosphate  (cytoplasm)
   Genes: fig|222.451.peg.173

46. Thiazole phosphate synthesis
   IscS with bound sulfur + H+ + 1-deoxy-D-xylulose 5-phosphate + ATP + Dehydroglycine + NADPH -> Diphosphate + NADP+ + 2 H2O + 4-Methyl-5-(2-phosphoethyl)-thiazole + AMP + IscS sulfur acceptor protein + CO2  (cytoplasm)
   Genes: fig|222.451.peg.3842 and fig|222.451.peg.2110

47. ISC Cysteine desulfuration
   L-Cysteine + IscS sulfur acceptor protein -> IscS with bound sulfur + L-Alanine  (cytoplasm)
   Genes: fig|222.451.peg.3842

48. Alanine transaminase
   Pyridoxal 5'-phosphate + L-Alanine -> Pyridoxamine 5'-phosphate + Pyruvate  (cytoplasm)
   Genes: fig|222.451.peg.1708 or fig|222.451.peg.349 or fig|222.451.peg.1044

49. Pyridoxamine 5'-phosphate oxidase, EC 1.4.3.5
   O2 + Pyridoxamine 5'-phosphate + H2O -> Pyridoxal 5'-phosphate + Ammonium + Hydrogen peroxide  (cytoplasm)
   Genes: fig|222.451.peg.753

50. D-alanine transaminase
   Pyridoxal 5'-phosphate + D-Alanine -> Pyridoxamine 5'-phosphate + Pyruvate  (cytoplasm)
   Genes: fig|222.451.peg.1044 or fig|222.451.peg.1708 or fig|222.451.peg.349

51. Hypothetical enyme, EC 3.1.3.74
   Pyridoxamine 5'-phosphate + H2O -> Pyridoxamine + Phosphate  (cytoplasm)
   Genes: fig|222.451.peg.2037

52. Pyridoxamine kinase, EC 2.7.1.35
   Pyridoxamine + ATP -> H+ + ADP + Pyridoxamine 5'-phosphate  (cytoplasm)
   Genes: fig|222.451.peg.3551

53. Pyridoxal 5-phosphate phosphatase, EC 3.1.3.74
   Pyridoxal 5'-phosphate + H2O -> Phosphate + Pyridoxal  (cytoplasm)
   Genes: fig|222.451.peg.2037

54. Pyridoxal kinase, EC 2.7.1.35
   ATP + Pyridoxal -> Pyridoxal 5'-phosphate + H+ + ADP  (cytoplasm)
   Genes: fig|222.451.peg.3551

55. 8-amino-7-oxononanoate synthase, EC 2.3.1.47
   Pimeloyl-[acyl-carrier protein] + L-Alanine -> 8-Amino-7-oxononanoate + CO2 + Acyl carrier protein  (cytoplasm)
   Genes: fig|222.451.peg.3136

56. Adenosylmethionine-8-amino-7-oxononanoate transaminase, EC 2.6.1.62
   S-Adenosyl-L-methionine + 8-Amino-7-oxononanoate <-> 7,8-Diaminononanoate + S-Adenosyl-4-methylthio-2-oxobutanoate  (cytoplasm)
   Genes: fig|222.451.peg.3137

57. Dethiobiotin synthase, EC 6.3.3.3
   ATP + 7,8-Diaminononanoate + CO2 -> 3 H+ + ADP + Phosphate + Dethiobiotin  (cytoplasm)
   Genes: fig|222.451.peg.3133

58. Biotin synthase
   S-Adenosyl-L-methionine + [2Fe-2S] iron-sulfur cluster + Dethiobiotin -> H+ + L-Methionine + 5'-Deoxyadenosine + [2Fe-1S] desulfurated iron-sulfur cluster + Biotin  (cytoplasm)
   Genes: fig|222.451.peg.2798

59. SUF [2Fe-2S] regeneration
   SufSE with bound sulfur + ATP + H2O + [2Fe-1S] desulfurated iron-sulfur cluster + SufBCD scaffold complex -> 5 H+ + SufBCD with bound [2Fe-2S] cluster + ADP + Phosphate + SufSE sulfur acceptor complex  (cytoplasm)
   Genes: fig|222.451.peg.2712

60. SUF [2Fe-2S] Transfer
   4 H+ + SufBCD with bound [2Fe-2S] cluster -> SufBCD scaffold complex + [2Fe-2S] iron-sulfur cluster  (cytoplasm)
   Genes: fig|222.451.peg.3844

61. SUF Cysteine desulfuration
   L-Cysteine + SufSE sulfur acceptor complex -> SufSE with bound sulfur + L-Alanine  (cytoplasm)
   Genes: fig|222.451.peg.110

62. ISC [2Fe-2S] regeneration
   IscS with bound sulfur + [2Fe-1S] desulfurated iron-sulfur cluster + IscU scaffold protein -> IscU with bound [2Fe-2S] cluster + 4 H+ + IscS sulfur acceptor protein  (cytoplasm)
   Genes: fig|222.451.peg.3842 and fig|222.451.peg.3843

63. ISC [2Fe-2S] Transfer
   IscU with bound [2Fe-2S] cluster + 4 H+ -> [2Fe-2S] iron-sulfur cluster + IscU scaffold protein  (cytoplasm)
   Genes: fig|222.451.peg.3844 and fig|222.451.peg.3843

64. ISC [2Fe-2S] Synthesis
   2 IscS with bound sulfur + FADH2 + 2 Fe2+ + IscU scaffold protein -> IscU with bound [2Fe-2S] cluster + 6 H+ + 2 IscS sulfur acceptor protein + FAD  (cytoplasm)
   Genes: fig|222.451.peg.3842 and fig|222.451.peg.3843

65. ISC [2Fe-2S] Synthesis II
   IscU with bound [2Fe-2S] cluster + 2 IscS with bound sulfur + FADH2 + 2 Fe2+ -> 6 H+ + IscU with two bound [2Fe-2S] clusters + 2 IscS sulfur acceptor protein + FAD  (cytoplasm)
   Genes: fig|222.451.peg.3842 and fig|222.451.peg.3843

66. ISC [4Fe-4S] Reduction
   2 H+ + FADH2 + IscU with two bound [2Fe-2S] clusters -> IscU with bound [4Fe-4S] cluster + FAD  (cytoplasm)
   Genes: fig|222.451.peg.3843

67. ISC [4Fe-4S] Transfer
   4 H+ + IscU with bound [4Fe-4S] cluster -> IscU scaffold protein + [4Fe-4S] iron-sulfur cluster  (cytoplasm)
   Genes: fig|222.451.peg.3844 and fig|222.451.peg.3843

68. Lipoate synthase
   Octanoate (protein bound) + H+ + NAD+ + 2 S-Adenosyl-L-methionine + [4Fe-4S] iron-sulfur cluster -> 2 L-Methionine + 2 5'-Deoxyadenosine + 2 Fe2+ + Lipoate (protein bound) + [2Fe-2S] iron-sulfur cluster + NADH  (cytoplasm)
   Genes: fig|222.451.peg.1929

69. 5'-deoxyadenosine nuclosidase
   5'-Deoxyadenosine + H2O -> 5'-deoxyribose + Adenine  (cytoplasm)

70. Ferrochelatase, EC 4.99.1.1
   Protoporphyrin + Fe2+ -> 2 H+ + Protoheme  (cytoplasm)
   Genes: fig|222.451.peg.627

71. Sirohydrochlorin ferrochelatase, EC 4.99.1.4
   Fe2+ + Sirohydrochlorin -> 3 H+ + Siroheme  (cytoplasm)
   Genes: fig|222.451.peg.2820

72. Iron-sulfur cluster repair
   Fe2+ + [3Fe-4S] damaged iron-sulfur cluster -> [4Fe-4S] iron-sulfur cluster  (cytoplasm)

73. Iron-sulfur cluster damage (peroxide, spontaneous)
   2 H+ + Hydrogen peroxide + 2 [4Fe-4S] iron-sulfur cluster -> 2 Iron (Fe3+) + 2 H2O + 2 [3Fe-4S] damaged iron-sulfur cluster  (cytoplasm)
   Genes: none (spontaneous)

74. Fe(III) reduction
   FADH2 + 2 Iron (Fe3+) -> 2 H+ + 2 Fe2+ + FAD  (cytoplasm)
   Genes: fig|222.451.peg.5534

75. Iron-sulfur cluster damage (nitrous oxide, spontaneous)
   2 H+ + 2 Nitric oxide + 2 [4Fe-4S] iron-sulfur cluster -> Nitrous oxide + 2 Iron (Fe3+) + H2O + 2 [3Fe-4S] damaged iron-sulfur cluster  (cytoplasm)
   Genes: none (spontaneous)

76. MoaD sulfuration (nadh, assumed)
   IscS with bound sulfur + MoaD Protein with bound AMP + NADH -> NAD+ + MoaD Protein with thiocarboxylate + AMP + IscS sulfur acceptor protein  (cytoplasm)
   Genes: fig|222.451.peg.2789 and fig|222.451.peg.3842

77. Molybdopterin synthase
   Cyclic pyranopterin monophosphate + Copper + 2 MoaD Protein with thiocarboxylate -> 5 H+ + Molybdopterin + 2 MoaD Protein with carboxylate  (cytoplasm)
   Genes: fig|222.451.peg.747

78. Molybdopterin synthase sulfurylase
   H+ + ATP + MoaD Protein with carboxylate -> MoaD Protein with bound AMP + Diphosphate  (cytoplasm)
   Genes: fig|222.451.peg.2110

79. Molybdopterin adenylyltransferase, EC 2.7.7.75
   H+ + Molybdopterin + ATP -> Adenylated molybdopterin + Diphosphate  (cytoplasm)
   Genes: fig|222.451.peg.2859

80. Molybdenum cofactor synthase
   2 H+ + Adenylated molybdopterin + Molybdate -> Copper + H2O + AMP + Molybdenum cofactor  (cytoplasm)
   Genes: fig|222.451.peg.2786

81. Bis-molybdenum cofactor synthase
   Adenylated molybdopterin + Molybdenum cofactor -> Bis-molybdenum cofactor + Copper + AMP  (cytoplasm)
   Genes: fig|222.451.peg.2786

82. Bis-molybdopterin guanine dinucleotide synthase (single GDP)
   H+ + Bis-molybdenum cofactor + GTP -> Bis-molybdopterin mono-guanine dinucleotide + Diphosphate  (cytoplasm)
   Genes: (fig|222.451.peg.4862 and fig|222.451.peg.2785) or fig|222.451.peg.2785

83. Bis-molybdopterin guanine dinucleotide synthase
   H+ + Bis-molybdopterin mono-guanine dinucleotide + GTP -> Bis-molybdopterin guanine dinucleotide + Diphosphate  (cytoplasm)
   Genes: (fig|222.451.peg.4862 and fig|222.451.peg.2785) or fig|222.451.peg.2785

84. Molybdopterin guanine dinucleotide synthase
   H+ + GTP + Molybdenum cofactor -> Molybdopterin guanine dinucleotide + Diphosphate  (cytoplasm)
   Genes: (fig|222.451.peg.4862 and fig|222.451.peg.2785) or fig|222.451.peg.2785

85. Molybdopterin cytidine dinucleotide synthase
   H+ + CTP + Molybdenum cofactor -> Diphosphate + Molybdopterin cytosine dinucleotide  (cytoplasm)
   Genes: fig|222.451.peg.4150

86. Tungsten pterin cofactor synthase
   2 H+ + Adenylated molybdopterin + Tungstate -> Tungsten binding cofactor + Copper + H2O + AMP  (cytoplasm)
   Genes: fig|222.451.peg.2786

87. Tungsten bispterin cofactor synthase
   Tungsten binding cofactor + Adenylated molybdopterin -> Tungsten bispterin cofactor + Copper + AMP  (cytoplasm)
   Genes: fig|222.451.peg.2786

88. Tungsten bispterin guanine dinucleotide synthase (single GDP)
   H+ + Tungsten bispterin cofactor + GTP -> Diphosphate + Tungsten bispterin cofactor mono-guanine dinucleotide  (cytoplasm)
   Genes: (fig|222.451.peg.4862 and fig|222.451.peg.2785) or fig|222.451.peg.2785

89. Tungsten bispterin guanine dinucleotide synthase
   H+ + Tungsten bispterin cofactor mono-guanine dinucleotide + GTP -> Tungsten bispterin cofactor guanine dinucleotide + Diphosphate  (cytoplasm)
   Genes: (fig|222.451.peg.4862 and fig|222.451.peg.2785) or fig|222.451.peg.2785

90. Pyridoxine 5'-phosphate synthase
   NAD+ + O-Phospho-4-hydroxy-L-threonine + 1-deoxy-D-xylulose 5-phosphate -> H+ + Phosphate + Pyridoxine 5'-phosphate + 2 H2O + NADH + CO2  (cytoplasm)
   Genes: fig|222.451.peg.117 and fig|222.451.peg.3115

91. Pyridoxine 5-phosphate phosphatase, EC 3.1.3.74
   Pyridoxine 5'-phosphate + H2O -> Pyridoxine + Phosphate  (cytoplasm)
   Genes: fig|222.451.peg.2037

92. Pyridoxine kinase, EC 2.7.1.35
   Pyridoxine + ATP -> H+ + ADP + Pyridoxine 5'-phosphate  (cytoplasm)
   Genes: fig|222.451.peg.3551

93. Pyridoxine 5'-phosphate oxidase, EC 1.4.3.5
   O2 + Pyridoxine 5'-phosphate -> Pyridoxal 5'-phosphate + Hydrogen peroxide  (cytoplasm)
   Genes: fig|222.451.peg.753

94. Pyridoxine 5'-phosphate oxidase (anaerboic
   NAD+ + Pyridoxine 5'-phosphate -> Pyridoxal 5'-phosphate + H+ + NADH  (cytoplasm)

95. GTP cyclohydrolase II (25drapp), EC 3.5.4.25
   3 H2O + GTP -> 2 H+ + Diphosphate + Formate + 2,5-Diamino-6-(ribosylamino)-4-(3H)-pyrimidinone 5'-phosphate  (cytoplasm)
   Genes: fig|222.451.peg.2478

96. Diaminohydroxyphosphoribosylaminopryrimidine deaminase (25drapp), EC 3.5.4.26
   H+ + H2O + 2,5-Diamino-6-(ribosylamino)-4-(3H)-pyrimidinone 5'-phosphate -> 5-Amino-6-(5'-phosphoribosylamino)uracil + Ammonium  (cytoplasm)
   Genes: fig|222.451.peg.1039

97. 5-amino-6-(5-phosphoribosylamino)uracil reductase, EC 1.1.1.193
   H+ + 5-Amino-6-(5'-phosphoribosylamino)uracil + NADPH -> NADP+ + 5-Amino-6-(5'-phosphoribitylamino)uracil  (cytoplasm)
   Genes: fig|222.451.peg.1039

98. Pyrimidine phosphatase, EC 3.1.3.104, 3.1.3.-
   H2O + 5-Amino-6-(5'-phosphoribitylamino)uracil -> Phosphate + 4-(1-D-Ribitylamino)-5-aminouracil  (cytoplasm)

99. 4-amino-4-deoxychorismate synthase, EC 2.6.1.85
   Chorismate + L-Glutamine -> L-Glutamate + 4-amino-4-deoxychorismate  (cytoplasm)
   Genes: fig|222.451.peg.1347 and (fig|222.451.peg.741 or fig|222.451.peg.741)

100. 4-aminobenzoate synthase, EC 4.1.3.38
   4-amino-4-deoxychorismate -> H+ + Pyruvate + 4-Aminobenzoate  (cytoplasm)
   Genes: fig|222.451.peg.742

101. Dihydropteroate synthase, EC 2.5.1.15
   6-hydroxymethyl-dihydropterin pyrophosphate + 4-Aminobenzoate -> Diphosphate + Dihydropteroate  (cytoplasm)
   Genes: fig|222.451.peg.2978

102. Dihydrofolate synthase, EC 6.3.2.12, 6.3.2.17
   ATP + L-Glutamate + Dihydropteroate -> H+ + ADP + Phosphate + 7,8-Dihydrofolate  (cytoplasm)
   Genes: fig|222.451.peg.5009

103. Dihydrofolate reductase, EC 1.5.1.3
   H+ + NADPH + 7,8-Dihydrofolate <-> 5,6,7,8-Tetrahydrofolate + NADP+  (cytoplasm)
   Genes: fig|222.451.peg.2413

104. P-aminobenzoyl-glutamate hydrolase
   H2O + 4-aminobenzoyl-glutamate <-> L-Glutamate + 4-Aminobenzoate  (cytoplasm)
   Genes: fig|222.451.peg.151

105. Glutamyl-tRNA synthetase, EC 6.1.1.17, 6.1.1.24
   ATP + L-Glutamate + TRNA (Glu) -> L-Glutamyl-tRNA(Glu) + Diphosphate + AMP  (cytoplasm)
   Genes: fig|222.451.peg.1070

106. Glutamyl-tRNA reductase, EC 1.2.1.70
   H+ + L-Glutamyl-tRNA(Glu) + NADPH -> L-Glutamate 1-semialdehyde + NADP+ + TRNA (Glu)  (cytoplasm)
   Genes: fig|222.451.peg.2147

107. Glutamate-1-semialdehyde aminotransferase, EC 5.4.3.8
   L-Glutamate 1-semialdehyde <-> 5-Amino-4-oxopentanoate  (cytoplasm)
   Genes: fig|222.451.peg.1125

108. Porphobilinogen synthase, EC 4.2.1.24
   2 5-Amino-4-oxopentanoate -> H+ + 2 H2O + Porphobilinogen  (cytoplasm)
   Genes: fig|222.451.peg.1835

109. Hydroxymethylbilane synthase, EC 2.5.1.61, 4.3.1.8
   H2O + 4 Porphobilinogen -> 4 Ammonium + Hydroxymethylbilane  (cytoplasm)
   Genes: fig|222.451.peg.83

110. Uroporphyrinogen-III synthase, EC 4.2.1.75
   Hydroxymethylbilane -> Uroporphyrinogen III + H2O  (cytoplasm)
   Genes: fig|222.451.peg.82 or fig|222.451.peg.82

111. Uroporphyrinogen decarboxylase (uroporphyrinogen III), EC 4.1.1.37
   4 H+ + Uroporphyrinogen III -> Coproporphyrinogen III + 4 CO2  (cytoplasm)
   Genes: fig|222.451.peg.1314

112. Oxygen Independent coproporphyrinogen-III oxidase, EC 1.3.98.3, 1.3.99.22
   2 S-Adenosyl-L-methionine + Coproporphyrinogen III -> 2 L-Methionine + 2 5'-Deoxyadenosine + Protoporphyrinogen IX + 2 CO2  (cytoplasm)
   Genes: fig|222.451.peg.5430

113. Protoporphyrinogen oxidase (aerobic), EC 1.3.3.4
   1.5 O2 + Protoporphyrinogen IX -> Protoporphyrin + 3 H2O  (cytoplasm)
   Genes: fig|222.451.peg.3690

114. Protoporphyrinogen oxidase (anaerobic), EC 1.3.3.4
   3 Fumarate + Protoporphyrinogen IX -> Protoporphyrin + 3 Succinate  (cytoplasm)

115. Coproporphyrinogen oxidase (O2 required), EC 1.3.3.3
   2 H+ + O2 + Coproporphyrinogen III -> 2 H2O + Protoporphyrinogen IX + 2 CO2  (cytoplasm)
   Genes: fig|222.451.peg.5576

116. Uroporphyrinogen methyltransferase, EC 2.1.1.107
   2 S-Adenosyl-L-methionine + Uroporphyrinogen III -> H+ + Dihydrosirohydrochlorin + 2 S-Adenosyl-L-homocysteine  (cytoplasm)
   Genes: fig|222.451.peg.2820 or fig|222.451.peg.81

117. Sirohydrochlorin dehydrogenase (NAD), EC 1.3.1.76
   NAD+ + Dihydrosirohydrochlorin -> H+ + Sirohydrochlorin + NADH  (cytoplasm)
   Genes: fig|222.451.peg.2820

118. O-Phospho-4-hydroxy-L-threonine:2-oxoglutarate aminotransferase, EC 2.6.1.52
   2-Oxo-3-hydroxy-4-phosphobutanoate + L-Glutamate <-> 2-Oxoglutarate + O-Phospho-4-hydroxy-L-threonine  (cytoplasm)
   Genes: fig|222.451.peg.235

119. Gamma-glutamylcysteine synthetase, EC 6.3.2.2
   L-Cysteine + ATP + L-Glutamate -> H+ + ADP + Phosphate + Gamma-L-Glutamyl-L-cysteine  (cytoplasm)
   Genes: fig|222.451.peg.1259

120. Glutathione synthetase, EC 6.3.2.3
   ATP + Glycine + Gamma-L-Glutamyl-L-cysteine -> H+ + Reduced glutathione + ADP + Phosphate  (cytoplasm)
   Genes: fig|222.451.peg.5425

121. FAD reductase, EC 1.5.1.37, 1.5.1.36, 1.5.1.45
   H+ + NADH + FAD -> FADH2 + NAD+  (cytoplasm)
   Genes: fig|222.451.peg.5534

122. GTP diphosphokinase, EC 2.7.6.5
   ATP + GTP -> H+ + Guanosine 3'-diphosphate 5'-triphosphate + AMP  (cytoplasm)
   Genes: fig|222.451.peg.405

123. Guanosine-5'-triphosphate,3'-diphosphate diphosphatase, EC 3.6.1.40, 3.6.1.11
   Guanosine 3'-diphosphate 5'-triphosphate + H2O -> H+ + Phosphate + Guanosine 3',5'-bis(diphosphate)  (cytoplasm)
   Genes: fig|222.451.peg.2982 or fig|222.451.peg.2982

124. Guanosine-3',5'-bis(diphosphate) 3'-diphosphatase, EC 3.1.7.2
   H2O + Guanosine 3',5'-bis(diphosphate) -> GDP + Diphosphate  (cytoplasm)
   Genes: fig|222.451.peg.4452

125. Guanosine 3'-diphosphate 5'-triphosphate 3'-diphosphatase, EC 3.1.7.2
   Guanosine 3'-diphosphate 5'-triphosphate + H2O -> Diphosphate + GTP  (cytoplasm)
   Genes: fig|222.451.peg.4452

126. Hydroxyethylthiazole kinase, EC 2.7.1.50
   ATP + 4-Methyl-5-(2-hydroxyethyl)-thiazole -> H+ + ADP + 4-Methyl-5-(2-phosphoethyl)-thiazole  (cytoplasm)
   Genes: fig|222.451.peg.3882

127. Acyl-carrier protein synthase, EC 2.7.8.7
   Apoprotein + CoA -> H+ + Adenosine 3',5'-bisphosphate + Acyl carrier protein  (cytoplasm)
   Genes: fig|222.451.peg.3116

128. Aspartate 1-decarboxylase, EC 4.1.1.15, 4.1.1.11
   H+ + L-Aspartate -> Beta-Alanine + CO2  (cytoplasm)
   Genes: fig|222.451.peg.5535

129. Pantothenate synthase, EC 6.3.2.1
   Beta-Alanine + ATP + (R)-Pantoate -> H+ + (R)-Pantothenate + Diphosphate + AMP  (cytoplasm)
   Genes: fig|222.451.peg.1175

130. Pantothenate kinase, EC 2.7.1.33
   (R)-Pantothenate + ATP -> H+ + ADP + D-4'-Phosphopantothenate  (cytoplasm)
   Genes: fig|222.451.peg.1916

131. Phosphopantothenate-cysteine ligase, EC 6.3.2.5
   CTP + L-Cysteine + D-4'-Phosphopantothenate -> H+ + Diphosphate + CMP + N-((R)-4-Phosphopantothenoyl)-L-cysteine  (cytoplasm)
   Genes: fig|222.451.peg.3775

132. Phosphopantothenoylcysteine decarboxylase, EC 4.1.1.36
   H+ + N-((R)-4-Phosphopantothenoyl)-L-cysteine -> Pantetheine 4'-phosphate + CO2  (cytoplasm)
   Genes: fig|222.451.peg.3775

133. Pantetheine-phosphate adenylyltransferase, EC 2.7.7.3
   H+ + Pantetheine 4'-phosphate + ATP -> Diphosphate + Dephospho-CoA  (cytoplasm)
   Genes: fig|222.451.peg.2468

134. Dephospho-CoA kinase, EC 2.7.1.24
   ATP + Dephospho-CoA -> H+ + ADP + CoA  (cytoplasm)
   Genes: fig|222.451.peg.1171

135. NAD synthase (nh3), EC 6.3.5.1, 6.3.1.5
   Ammonium + ATP + Deamino-NAD+ -> H+ + NAD+ + Diphosphate + AMP  (cytoplasm)
   Genes: fig|222.451.peg.5128

136. 1-Deoxy-D-xylulose kinase, EC 2.7.1
   1-deoxy-D-xylulose + ATP -> H+ + ADP + 1-deoxy-D-xylulose 5-phosphate  (cytoplasm)
   Genes: fig|222.451.peg.1179

137. Thiamine kinase, EC 2.7.1.89
   ATP + Thiamin -> H+ + ADP + Thiamin monophosphate  (cytoplasm)
   Genes: fig|222.451.peg.1983

138. GTP cyclohydrolase I, EC 3.5.4.16
   H2O + GTP -> H+ + 2-Amino-4-hydroxy-6-(erythro-1,2,3-trihydroxypropyl)dihydropteridine triphosphate + Formate  (cytoplasm)
   Genes: fig|222.451.peg.126 or fig|222.451.peg.126 or fig|222.451.peg.4910

139. Dihydroneopterin triphosphate pyrophosphatase, EC 3.6.1.67
   H2O + 2-Amino-4-hydroxy-6-(erythro-1,2,3-trihydroxypropyl)dihydropteridine triphosphate -> H+ + Dihydroneopterin monophosphate + Diphosphate  (cytoplasm)
   Genes: fig|222.451.peg.1156

140. Dihydroneopterin monophosphate dephosphorylase, EC 3.6.1.-
   Dihydroneopterin monophosphate + H2O -> Phosphate + Dihydroneopterin  (cytoplasm)

141. Dihydroneopterin epimerase
   Dihydroneopterin <-> Dihydromonapterin  (cytoplasm)
   Genes: fig|222.451.peg.1336

142. Dihydroneopterin aldolase reversible, EC 4.1.2.25
   Dihydroneopterin <-> 6-hydroxymethyl dihydropterin + Glycolaldehyde  (cytoplasm)
   Genes: fig|222.451.peg.1336

143. 6-hydroxymethyl-dihydropterin pyrophosphokinase, EC 2.7.6.3
   ATP + 6-hydroxymethyl dihydropterin -> H+ + 6-hydroxymethyl-dihydropterin pyrophosphate + AMP  (cytoplasm)
   Genes: fig|222.451.peg.778

144. 6-carboxy-5,6,7,8-tetrahydropterin synthase, EC 4.1.2.50
   H2O + 2-Amino-4-hydroxy-6-(erythro-1,2,3-trihydroxypropyl)dihydropteridine triphosphate -> H+ + Inorganic triphosphate + 6-carboxy-5,6,7,8-tetrahydropterin + Acetaldehyde  (cytoplasm)
   Genes: fig|222.451.peg.4324

145. Cob(I)alamin adenosyltransferase, EC 2.5.1.17
   H+ + Cob(I)alamin + ATP <-> Adenosylcobalamin + Inorganic triphosphate  (cytoplasm)
   Genes: fig|222.451.peg.1930

146. Cobinamide adenyltransferase, EC 2.5.1.17
   H+ + ATP + Cobinamide <-> Inorganic triphosphate + Adenosyl cobinamide  (cytoplasm)
   Genes: fig|222.451.peg.1930

147. Adenosyl cobinamide kinase, EC 2.7.1.156
   ATP + Adenosyl cobinamide -> H+ + ADP + Adenosyl cobinamide phosphate  (cytoplasm)
   Genes: fig|222.451.peg.1848

148. GDP diphosphokinase, EC 2.7.6.5
   ATP + GDP -> H+ + Guanosine 3',5'-bis(diphosphate) + AMP  (cytoplasm)
   Genes: fig|222.451.peg.405

149. NADP phosphatase, EC 3.1.3.2, 3.1.3.-, 3.1.3.1
   NADP+ + H2O -> NAD+ + Phosphate  (cytoplasm)
   Genes: fig|222.451.peg.5111 or fig|222.451.peg.3326

150. Erythrose 4-phosphate dehydrogenase, EC 1.2.1.72
   NAD+ + D-Erythrose 4-phosphate + H2O <-> 2 H+ + NADH + 4-Phospho-D-erythronate  (cytoplasm)
   Genes: fig|222.451.peg.2840

151. Erythronate 4-phosphate (4per) dehydrogenase, EC 1.1.1.290
   NAD+ + 4-Phospho-D-erythronate <-> H+ + 2-Oxo-3-hydroxy-4-phosphobutanoate + NADH  (cytoplasm)
   Genes: fig|222.451.peg.1695 or fig|222.451.peg.1338 or fig|222.451.peg.1251 or fig|222.451.peg.1235 or fig|222.451.peg.911 or fig|222.451.peg.5273 or fig|222.451.peg.5266 or fig|222.451.peg.5265 or fig|222.451.peg.4585 or fig|222.451.peg.4015 or fig|222.451.peg.3706 or fig|222.451.peg.3652

152. FAD reductase, EC 1.5.1.45, 1.5.1.30
   H+ + NADPH + FAD -> FADH2 + NADP+  (cytoplasm)
   Genes: fig|222.451.peg.2917

153. Glutathione hydralase (periplasmic), EC 3.4.19.13
   H2O + Reduced glutathione -> Cys Gly + L-Glutamate  (periplasm)
   Genes: fig|222.451.peg.762

154. S-adenosylmethione:2-demthylmenaquinole methyltransferase (menaquinone 8), EC 2.1.1.163
   S-Adenosyl-L-methionine + 2-Demethylmenaquinol 8 -> H+ + S-Adenosyl-L-homocysteine + Menaquinol 8  (cytoplasm)
   Genes: fig|222.451.peg.1226

155. 7-cyano-7-carbaguanine synthase, EC 6.3.4.20
   Ammonium + ATP + 7-deaza-7-carboxyguanine -> 7-cyano-7-carbaguanine + H+ + ADP + Phosphate + H2O  (cytoplasm)
   Genes: fig|222.451.peg.2193

156. 7-cyano-7-deazaguanine reductase, EC 1.7.1.13
   7-cyano-7-carbaguanine + 3 H+ + 2 NADPH -> 7-aminomethyl-7-deazaguanine + 2 NADP+  (cytoplasm)
   Genes: fig|222.451.peg.3124

157. SUF [4Fe-4S] Transfer
   4 H+ + SufBCD with bound [4Fe-4S] cluster -> SufBCD scaffold complex + [4Fe-4S] iron-sulfur cluster  (cytoplasm)
   Genes: fig|222.451.peg.3844

158. Cyclic pyranopterin monophosphate synthase, EC 4.1.99.18
   H2O + GTP -> Cyclic pyranopterin monophosphate + Diphosphate  (cytoplasm)
   Genes: fig|222.451.peg.4864 and fig|222.451.peg.2790

159. Lipoyl(octanoyl) transferase
   H+ + Octanoyl-ACP (n-C8:0ACP) -> Octanoate (protein bound) + Acyl carrier protein  (cytoplasm)
   Genes: fig|222.451.peg.1926

160. Lipoate-ATP adenylate transferase, EC 6.3.1.20, 2.7.7.63
   ATP + Lipoate -> Diphosphate + Lipoyl-AMP  (cytoplasm)
   Genes: fig|222.451.peg.4950

161. 1,4-dihydroxy-2-napthoyl-CoA synthase
   H+ + O-Succinylbenzoyl-CoA -> H2O + 1,4-dihydroxy-2-napthoyl-CoA  (cytoplasm)
   Genes: fig|222.451.peg.5288

162. 1,4-dihydroxy-2-napthoyl-CoA thioesterase
   H2O + 1,4-dihydroxy-2-napthoyl-CoA -> H+ + 1,4-Dihydroxy-2-naphthoate + CoA  (cytoplasm)
   Genes: fig|222.451.peg.918

163. Tyrosine lyase, EC 4.1.99.19
   L-Tyrosine + S-Adenosyl-L-methionine + NADPH -> H+ + P-Cresol + L-Methionine + 5'-Deoxyadenosine + NADP+ + Dehydroglycine  (cytoplasm)
   Genes: fig|222.451.peg.1217

164. 4-Hydroxy-L-threonine kinase, EC 2.7.1
   ATP + 4-Hydroxy-L-threonine -> H+ + ADP + O-Phospho-4-hydroxy-L-threonine  (cytoplasm)

165. NAD nucleosidase, EC 3.5.1.-, 3.2.2.5, 3.2.2.6
   NAD+ + H2O -> H+ + ADPribose + Nicotinamide  (cytoplasm)
   Genes: fig|222.451.peg.1203

166. Nicotinamidase, EC 3.5.1.19
   Nicotinamide + H2O -> Ammonium + Nicotinate  (cytoplasm)
   Genes: fig|222.451.peg.1855

167. Nicotinic acid mononucleotide pyrophosphorylase, EC 6.3.4.21
   ATP + H2O + 5-Phospho-alpha-D-ribose 1-diphosphate + Nicotinate -> ADP + Phosphate + Diphosphate + Nicotinate D-ribonucleotide  (cytoplasm)
   Genes: fig|222.451.peg.409

168. 2-succinyl-6-hydroxy-2,4-cyclohexadiene 1-carboxylate synthase, EC 4.2.99.20
   2-succinyl-5-enolpyruvyl-6-hydroxy-3-cyclohexene-1-carboxylate -> 2-Succinyl-6-hydroxy-2,4-cyclohexadiene-1-carboxylate + Pyruvate  (cytoplasm)
   Genes: fig|222.451.peg.5702

169. O-succinylbenzoate-CoA synthase, EC 4.2.1.113
   2-Succinyl-6-hydroxy-2,4-cyclohexadiene-1-carboxylate -> O-Succinylbenzoate + H2O  (cytoplasm)
   Genes: fig|222.451.peg.4834

170. Malonyl-CoA methyltransferase
   S-Adenosyl-L-methionine + Malonyl CoA -> Malonyl-CoA methyl ester + S-Adenosyl-L-homocysteine  (cytoplasm)
   Genes: fig|222.451.peg.3134

171. 3-Oxo-glutaryl-[ACP] methyl ester synthase
   H+ + Malonyl-CoA methyl ester + Malonyl-[acyl-carrier protein] -> 3-Oxo-glutaryl-[acyl-carrier protein] methyl ester + CoA + CO2  (cytoplasm)
   Genes: fig|222.451.peg.387

172. 3-Oxo-glutaryl-[ACP] methyl ester reductase
   H+ + 3-Oxo-glutaryl-[acyl-carrier protein] methyl ester + NADPH -> 3-Hydroxyglutaryl-[acyl-carrier protein] methyl ester + NADP+  (cytoplasm)
   Genes: fig|222.451.peg.385

173. 3-Oxo-glutaryl-[ACP] methyl ester dehydratase, EC 4.2.1.59
   3-Hydroxyglutaryl-[acyl-carrier protein] methyl ester -> Enoylglutaryl-[acyl-carrier protein] methyl ester + H2O  (cytoplasm)
   Genes: fig|222.451.peg.5343 or fig|222.451.peg.4988

174. Enoylglutaryl-[ACP] methyl ester reductase, EC 1.3.1.10
   H+ + Enoylglutaryl-[acyl-carrier protein] methyl ester + NADPH -> Glutaryl-[acyl-carrier protein] methyl ester + NADP+  (cytoplasm)
   Genes: fig|222.451.peg.2844

175. 3-Oxo-pimeloyl-[ACP] methyl ester synthase
   H+ + Glutaryl-[acyl-carrier protein] methyl ester + Malonyl-[acyl-carrier protein] -> 3-Oxo-pimeloyl-[acyl-carrier protein] methyl ester + CO2 + Acyl carrier protein  (cytoplasm)
   Genes: fig|222.451.peg.383

176. 3-Oxo-pimeloyl-[ACP] methyl ester reductase
   H+ + 3-Oxo-pimeloyl-[acyl-carrier protein] methyl ester + NADPH -> 3-Hydroxypimeloyl-[acyl-carrier protein] methyl ester + NADP+  (cytoplasm)
   Genes: fig|222.451.peg.385

177. 3-Oxo-pimeloyl-[ACP] methyl ester dehydratase, EC 4.2.1.59
   3-Hydroxypimeloyl-[acyl-carrier protein] methyl ester -> Enoylpimeloyl-[acyl-carrier protein] methyl ester + H2O  (cytoplasm)
   Genes: fig|222.451.peg.5343 or fig|222.451.peg.4988

178. Enoylpimeloyl-[ACP] methyl ester reductase, EC 1.3.1.10
   H+ + Enoylpimeloyl-[acyl-carrier protein] methyl ester + NADPH -> Pimeloyl-[acyl-carrier protein] methyl ester + NADP+  (cytoplasm)
   Genes: fig|222.451.peg.2844

179. Pimeloyl-[ACP] methyl ester esterase, EC 3.1.1.85
   Pimeloyl-[acyl-carrier protein] methyl ester + H2O -> Pimeloyl-[acyl-carrier protein] + Methanol  (cytoplasm)
   Genes: fig|222.451.peg.3135

180. 4-amino-2-methyl-5-phosphomethylpyrimidine synthetase
   NAD+ + 5-amino-1-(5-phospho-D-ribosyl)imidazole + H2O -> 3 H+ + 4-Amino-2-methyl-5-phosphomethylpyrimidine + NADH + 2 Formate  (cytoplasm)
   Genes: fig|222.451.peg.2114

181. L-aspartate oxidase, EC 1.4.3.16
   L-Aspartate + O2 -> H+ + Hydrogen peroxide + Iminoaspartate  (cytoplasm)
   Genes: fig|222.451.peg.1446 or fig|222.451.peg.1446

182. Quinolinate synthase, EC 2.5.1.72
   Dihydroxyacetone phosphate + Iminoaspartate -> Quinolinate + Phosphate + 2 H2O  (cytoplasm)
   Genes: fig|222.451.peg.1445

183. Nicotinate-nucleotide diphosphorylase (carboxylating), EC 2.4.2.19
   2 H+ + Quinolinate + 5-Phospho-alpha-D-ribose 1-diphosphate -> Diphosphate + Nicotinate D-ribonucleotide + CO2  (cytoplasm)
   Genes: fig|222.451.peg.973

184. L-aspartate oxidase, EC 1.5.99
   L-Aspartate + Fumarate -> H+ + Iminoaspartate + Succinate  (cytoplasm)
   Genes: fig|222.451.peg.1446 or fig|222.451.peg.1446

185. L-aspartate oxidase
   L-Aspartate + Ubiquinone-8 -> H+ + Ubiquinol-8 + Iminoaspartate  (cytoplasm)
   Genes: fig|222.451.peg.1446 or fig|222.451.peg.1446

186. Biotin sulfoxide reductase
   H+ + NADH + D-biotin d-sulfoxide -> NAD+ + H2O + Biotin  (cytoplasm)
   Genes: fig|222.451.peg.5243

187. Biotin sulfoxide reductase, EC 1.-.-.-
   H+ + NADPH + D-biotin d-sulfoxide -> NADP+ + H2O + Biotin  (cytoplasm)
   Genes: fig|222.451.peg.2580

188. 3-methyl-2-oxobutanoate hydroxymethyltransferase, EC 2.1.2.11
   3-Methyl-2-oxobutanoate + 5,10-Methylenetetrahydrofolate + H2O -> 5,6,7,8-Tetrahydrofolate + 2-Dehydropantoate  (cytoplasm)
   Genes: fig|222.451.peg.1439

189. 2-dehydropantoate 2-reductase, EC 1.1.1.169
   H+ + 2-Dehydropantoate + NADPH -> NADP+ + (R)-Pantoate  (cytoplasm)
   Genes: fig|222.451.peg.1663 or fig|222.451.peg.3515

190. (L-seryl)adenylate synthase
   H+ + L-Serine + ATP <-> Diphosphate + L-seryl-AMP  (cytoplasm)
   Genes: fig|222.451.peg.3571

191. Chorismate pyruvate lyase, EC 4.1.3.40
   Chorismate -> 4-Hydroxybenzoate + Pyruvate  (cytoplasm)
   Genes: fig|222.451.peg.5096

Subsystem: Cofactor and Prosthetic Group Biosynthesis